Lactobacillus salivarius strain KLA005 (Tjmoutinho/Lactobacillus): Taurine and hypotaurine metabolism
Organism: Ligilactobacillus salivarius
3 reactions and 6 genes.
The model file names no subsystems; reactions are grouped by the subsystem or pathway that their identifiers have in BiGG, VMH, KEGG or MetaCyc, so a group may be only a fragment of its pathway.

1. ATP:acetate phosphotransferase, EC 2.7.2.1, 2.7.2.15
   ATP + Acetate <-> ADP + Acetylphosphate  (cytosol)
   Genes: 1624__SBML_DOTeSBML_DOT__peg_._1410 or 1624__SBML_DOTeSBML_DOT__peg_._720

2. acetyl-CoA:phosphate acetyltransferase, EC 2.3.1.8
   Phosphate + Acetyl-CoA <-> CoA + Acetylphosphate  (cytosol)
   Genes: 1624__SBML_DOTeSBML_DOT__peg_._307

3. L-arginine:taurine amidinotransferase, EC 2.1.4.1
   L-Arginine + Taurine <-> Ornithine + Taurocyamine  (cytosol)
   Genes: 1624__SBML_DOTeSBML_DOT__peg_._1390 or 1624__SBML_DOTeSBML_DOT__peg_._1391 or 1624__SBML_DOTeSBML_DOT__peg_._1770

Genes: 1624__SBML_DOTeSBML_DOT__peg_._1410, 1624__SBML_DOTeSBML_DOT__peg_._720, 1624__SBML_DOTeSBML_DOT__peg_._1390, 1624__SBML_DOTeSBML_DOT__peg_._1391, 1624__SBML_DOTeSBML_DOT__peg_._1770, 1624__SBML_DOTeSBML_DOT__peg_._307